Pyrimidine metabolism in an organism or community that the file does not name
Subsystem of JX_bin_29_pep (JianfengLiu1/Biohydrogen_GEMs_iMeta), a genome-scale metabolic model of an organism or community that the file does not name. It holds 17 reactions and 4 genes.
The model file names no subsystems; reactions are grouped by the subsystem or pathway that their identifiers have in BiGG, VMH, KEGG or MetaCyc, so a group may be only a fragment of its pathway.

1. DATP:uridine 5'-phosphotransferase (DATUP), EC 2.7.1.48
   DATP + Uridine -> DADP + H+ + UMP  (cytosol)
   Genes: JX_bin_29_GM000643

2. DCMP deaminase (DCMPDA), EC 3.5.4.12
   DCMP + H2O + H+ -> DUMP + Ammonium  (cytosol)
   Genes: JX_bin_29_GM000946

3. DCTP:uridine 5'-phosphotransferase (DCTUP), EC 2.7.1.48
   DCTP + Uridine -> DCDP + H+ + UMP  (cytosol)
   Genes: JX_bin_29_GM000643

4. DGTP:uridine 5'-phosphotransferase (DGTUP), EC 2.7.1.48
   DGTP + Uridine -> DGDP + H+ + UMP  (cytosol)
   Genes: JX_bin_29_GM000643

5. DTTP:uridine 5'-phosphotransferase (DTTUP), EC 2.7.1.48
   DTTP + Uridine -> DTDP + H+ + UMP  (cytosol)
   Genes: JX_bin_29_GM000643

6. DUTP:uridine 5'-phosphotransferase (DUTUP), EC 2.7.1.48
   DUTP + Uridine -> DUDP + H+ + UMP  (cytosol)
   Genes: JX_bin_29_GM000643

7. DUTP:cytidine 5'-phosphotransferase (DUTCP), EC 2.7.1.48
   Cytidine + DUTP <-> CMP + DUDP + H+  (cytosol)
   Genes: JX_bin_29_GM000643

8. Pyrimidine-nucleoside phosphorylase (cytosine) (PYNP1), EC 2.4.2.2
   Cytosine + Alpha-D-Ribose 1-phosphate <-> Cytidine + Phosphate  (cytosol)
   Genes: JX_bin_29_GM000543

9. DATP:cytidine 5'-phosphotransferase (DATCY), EC 2.7.1.48
   Cytidine + DATP -> CMP + DADP + H+  (cytosol)
   Genes: JX_bin_29_GM000643

10. DCTP:cytidine 5'-phosphotransferase (DCTCP), EC 2.7.1.48
   Cytidine + DCTP -> CMP + DCDP + H+  (cytosol)
   Genes: JX_bin_29_GM000643

11. DGTP:cytidine 5'-phosphotransferase (DGTCY), EC 2.7.1.48
   Cytidine + DGTP -> CMP + DGDP + H+  (cytosol)
   Genes: JX_bin_29_GM000643

12. DTTP:cytidine 5'-phosphotransferase (DTTGY), EC 2.7.1.48
   Cytidine + DTTP -> CMP + DTDP + H+  (cytosol)
   Genes: JX_bin_29_GM000643

13. ITP:cytidine 5'-phosphotransferase (ITCY), EC 2.7.1.48
   Cytidine + ITP -> CMP + H+ + IDP  (cytosol)
   Genes: JX_bin_29_GM000643

14. Pyruvate kinase(5) (PYK5), EC 2.7.1.40
   H+ + IDP + Phosphoenolpyruvate -> ITP + Pyruvate  (cytosol)
   Genes: JX_bin_29_GM000160

15. Uridine kinase (ITP:Uridine) (URIK3), EC 2.7.1.48
   ITP + Uridine -> H+ + IDP + UMP  (cytosol)
   Genes: JX_bin_29_GM000643

16. UTP:cytidine 5'-phosphotransferase (UTCY), EC 2.7.1.48
   Cytidine + UTP -> CMP + H+ + UDP  (cytosol)
   Genes: JX_bin_29_GM000643

17. UTP:uridine 5'-phosphotransferase (UTUP), EC 2.7.1.48
   Uridine + UTP -> H+ + UDP + UMP  (cytosol)
   Genes: JX_bin_29_GM000643